A KEGG organism pathway
Organism: Streptococcus iniae SF1 (Prokaryotes > Bacteria > Bacilli > Streptococcus)
Derived from the reference map by orthology, which does not show that the pathway is active here.

Reactions
  NADPH + Glutathione disulfide => NADP+ + Glutathione. 2 Glutathione + NADP+ <=> Glutathione disulfide + NADPH + H+ (R00115, EC 1.8.1.7). Catalysed by glutathione reductase (NADPH): K710_1212.
  Glutathione => Glutathione disulfide. Hydrogen peroxide + 2 Glutathione <=> Glutathione disulfide + 2 H2O (R00274, EC 1.11.1.9). Catalysed by glutathione peroxidase: K710_1060.
  Cys-Gly => Glycine + L-Cysteine. Cys-Gly + H2O <=> L-Cysteine + Glycine (R00899, EC 3.4.11.2). Catalysed by aminopeptidase N: K710_0982.
  R-S-Cysteinylglycine => S-Substituted L-cysteine + Glycine. R-S-Cysteinylglycine + H2O <=> S-Substituted L-cysteine + Glycine (R04951, EC 3.4.11.2). Catalysed by aminopeptidase N: K710_0982.

The pathway described above: Glutathione metabolism - Streptococcus iniae SF1
KEGG pathway sik00480
Class: Metabolism > Metabolism of other amino acids
